One subsystem of iTSA525 (Wheaties91/ctherm_tsacch_coculture), a genome-scale metabolic model of an organism or community that the file does not name: 7 reactions and 8 genes.

1. N-Acetylneuraminate9-phosphatepyruvate-lyase(pyruvate-phosphorylating), EC 2.5.1.101
   Phosphoenolpyruvate + N-Acetyl-D-mannosamine 6-phosphate + H2O => Phosphate + N-Acetylneuraminate 9-phosphate  (cytoplasm)
   Genes: N__acetylneuraminate_synthase

2. N-acetylglucosamine-6-phosphate deacetylase (reversible), EC 3.5.1.25
   H2O + N-Acetyl-D-glucosamine 6-phosphate <=> Acetate + D-Glucosamine 6-phosphate  (cytoplasm)
   Genes: N__acetylglucosamine__6__phosphate_deacetylase

3. chitinase, EC 3.2.1.14
   2 H2O + chitin => 3 N-Acetyl-D-glucosamine  (cytoplasm)
   Genes: glycoside_hydrolase_family_18

4. CMPsialicacidsynthase, EC 2.7.7.43
   CTP + N-Acetylneuraminate => Diphosphate + CMP-N-acetylneuraminate  (cytoplasm)
   Genes: acylneuraminate_cytidylyltransferase

5. glutamine-fructose-6-phosphatetransaminase, EC 2.6.1.16, 3.5.99.6
   L-Glutamine + D-Fructose 6-phosphate => L-Glutamate + D-Glucosamine 6-phosphate  (cytoplasm)
   Genes: Glucosamine____fructose__6__phosphate_aminotransferase_isomerizing

6. UDP-N-acetylglucosaminediphosphorylase, EC 2.7.7.23
   H+ + UTP + N-Acetyl-D-glucosamine 1-phosphate => Diphosphate + UDP-N-acetyl-D-glucosamine  (cytoplasm)
   Genes: Bifunctional_protein_glmUg,_glucosamine__1__phosphate_acetyltransferase,_uridyltransferase_activity

7. UDP N acetylglucosamine 4 epimerase, EC 5.1.3.2
   UDP-N-acetyl-D-glucosamine <=> UDP-N-acetyl-D-galactosamine  (cytoplasm)
   Genes: NAD__dependent_epimerase_dehydratase_0599 or UDP__glucose_4__epimerase

Subsystem: Aminosugar Metabolism